28091.9 (emmamglass/Bacterial_Pathogens_GENRE_Database): Styrene degradation
Organism: Neisseria weaveri
3 reactions and 5 genes.
The model file names no subsystems; reactions are grouped by the subsystem or pathway that their identifiers have in BiGG, VMH, KEGG or MetaCyc, so a group may be only a fragment of its pathway.
Gene identifiers with a prefix, such as vei:Veis_0353, appear to be sequence matches in KEGG and can belong to other species.

1. Acrylamidase (rxn38278_c), EC 3.5.1.4
   Acrylamide + H2O => Acrylate + NH3  (cytosol)
   Genes: vei:Veis_0353 or lagg:B0E33_10030 or nci:NCTC10296_00205

2. rxn03704 (rxn03704_c), EC 1.13.11.2
   3-Vinylcatechol + O2 => 2-Hydroxy-6-oxoocta-2,4,7-trienoate + H+  (cytosol)
   Genes: nno:NONO_c44050

3. NIT2 (NITRILASE 2) (rxn31354_c), EC 3.5.5.1
   NH3 + PACT => Benzyl cyanide + 2 H2O + H+  (cytosol)
   Genes: dar:Daro_3329